One subsystem of 119857.297 (emmamglass/PATHGENN), a genome-scale metabolic model of Francisella tularensis subsp. holarctica: 9 reactions and 10 genes.
The model file names no subsystems; reactions are grouped by the subsystem or pathway that their identifiers have in BiGG, VMH, KEGG or MetaCyc, so a group may be only a fragment of its pathway.
Gene identifiers with a prefix, such as marf:CJ739_2575, appear to be sequence matches in KEGG and can belong to other species.

1. beta-D-Fructan fructohydrolase, EC 3.2.1.80
   Levan + H2O <-> D-Fructose  (cytosol)
   Genes: marf:CJ739_2575

2. ATP:D-fructose 6-phosphotransferase, EC 2.7.1.1, 2.7.1.4
   ATP + D-Fructose <-> 6-O-phosphonato-beta-D-fructofuranose + ADP + H+  (cytosol)
   Genes: ftl:FTL_1492

3. D-mannose-6-phosphate aldose-ketose-isomerase, EC 5.3.1.8
   D-mannose-6-phosphate <-> 6-O-phosphonato-beta-D-fructofuranose  (cytosol)
   Genes: fth:FTH_0376

4. Protein-N(pai)-phosphohistidine:sugar N(pai)-phosphotransferase, EC 2.7.1.69
   Protein N-pros-phosphohistidine + D-Fructose <-> D-fructose-1-phosphate + Protein histidine  (cytosol)
   Genes: aui:APT62_07080

5. D-Fructose 1-phosphate D-glyceraldehyde-3-phosphate-lyase, EC 4.1.2.13
   D-fructose-1-phosphate <-> Glycerone-phosphate + D-Glyceraldehyde  (cytosol)
   Genes: ftl:FTL_1149

6. L-Fuculose-1-Phosphate Lactaldehyde-Lyase, EC 4.1.2.17
   L-Fuculose1-phosphate <-> L-Lactaldehyde + Glycerone-phosphate  (cytosol)
   Genes: achr:C2U31_26965

7. D-Mannose 6-phosphate 1,6-phosphomutase, EC 5.4.2.8
   D-Mannose1-phosphate <-> D-mannose-6-phosphate  (cytosol)
   Genes: ftl:FTL_0609

8. Mannose-1-Phosphate Guanylyltransferase, EC 2.7.7.13
   GTP + D-Mannose1-phosphate -> PPi + GDP-mannose  (cytosol)
   Genes: fth:FTH_0609 or ful:C4N20_04100

9. GDP-D-mannose 4,6-dehydratase, EC 4.2.1.47
   GDP-mannose -> GDP-4-dehydro-D-rhamnose + H2O  (cytosol)
   Genes: hty:BN2458_PEG0800

Genes: marf:CJ739_2575, ftl:FTL_1492, achr:C2U31_26965, aui:APT62_07080, hty:BN2458_PEG0800, ftl:FTL_0609, fth:FTH_0609, ful:C4N20_04100, fth:FTH_0376, ftl:FTL_1149

Subsystem: Fructose and mannose metabolism